1162717.3 (emmamglass/ProbioticsAndWomensHealth): Propanoate metabolism
Organism: Pseudostreptobacillus hongkongensis
4 reactions and 5 genes.
The model file names no subsystems; reactions are grouped by the subsystem or pathway that their identifiers have in BiGG, VMH, KEGG or MetaCyc, so a group may be only a fragment of its pathway.
Identifiers like smf:Smon_0077 are KEGG genes, often of other species, which seem to stand in for this genome's matching genes.

1. ATP:propanoate phosphotransferase (rxn28091_c), EC 2.7.2.1, 2.7.2.15
   Propionate + ATP <-> ADP + Propionyl phosphate  (cytosol)
   Genes: smf:Smon_0077

2. PTAALT-RXN (rxn28107_c), EC 2.3.1.-, 2.3.1.222, 2.3.1.8
   Phosphate + Propionyl-CoA <-> Propionyl phosphate + CoA  (cytosol)
   Genes: smf:Smon_0076

3. 2-Hydroxybutyrate:NAD+ oxidoreductase (rxn00741_c), EC 1.1.1.27
   2-Hydroxybutyrate + NAD <-> NADH + H+ + 2-Oxobutyrate  (cytosol)
   Genes: smf:Smon_0985

4. 2-Oxobutanoate formate lyase (rxn35425_c), EC 2.3.1.-, 2.3.1.54
   CoA + 2-Oxobutyrate <-> Propionyl-CoA + Formate  (cytosol)
   Genes: smf:Smon_1058 or lot:AXF11_06545